mut-chem (babakml/FBA_perturbation): Threonine and Lysine Metabolism
Organism: an organism or community that the file does not name
12 reactions and 11 genes.
The model file names no subsystems; reactions are grouped by the subsystem or pathway that their identifiers have in BiGG, VMH, KEGG or MetaCyc, so a group may be only a fragment of its pathway.

1. succinyl-diaminopimelate desuccinylase, EC 3.5.1.18
   H2O + N-Succinyl-LL-2,6-diaminoheptanedioate → Succinate + LL-2,6-Diaminoheptanedioate  (cytosol)
   Genes: EF3178

2. diaminopimelate epimerase, EC 5.1.1.7
   LL-2,6-Diaminoheptanedioate ⇌ 26dap_M  (cytosol)
   Genes: EF0464

3. diaminopimelate decarboxylase, EC 4.1.1.20
   26dap_M + H+ → CO2 + L-Lysine  (cytosol)
   Genes: EF1504

4. L-lysine decarboxylase, EC 4.1.1.18
   L-Lysine [cytosol] + H+ [cytosol] → cadaverine [cell] + CO2 [cytosol]
   Genes: unknown gene

5. homoserine kinase, EC 2.7.1.39
   ATP + L-Homoserine → ADP + H+ + O-Phospho-L-homoserine  (cytosol)
   Genes: EF2420

6. threonine synthase, EC 4.2.3.1
   H2O + O-Phospho-L-homoserine → L-Threonine + Phosphate  (cytosol)
   Genes: EF2421

7. homoserine dehydrogenase (NADPH), EC 1.1.1.3
   Nicotinamide adenine dinucleotide phosphate + L-Homoserine ⇌ Nicotinamide adenine dinucleotide phosphate - reduced + H+ + L-Aspartate 4-semialdehyde  (cytosol)
   Genes: EF2422

8. aspartate-semialdehyde dehydrogenase, EC 1.2.1.11
   Phosphate + Nicotinamide adenine dinucleotide phosphate + L-Aspartate 4-semialdehyde ⇌ Nicotinamide adenine dinucleotide phosphate - reduced + 4-Phospho-L-aspartate + H+  (cytosol)
   Genes: EF1183

9. aspartate kinase, EC 2.7.2.4
   ATP + L-Aspartate ⇌ ADP + 4-Phospho-L-aspartate  (cytosol)
   Genes: EF0368

10. dihydrodipicolinate synthase, EC 4.2.1.52
   Pyruvate + L-Aspartate 4-semialdehyde → 2 H2O + H+ + 2,3-Dihydrodipicolinate  (cytosol)
   Genes: EF1184

11. dihydrodipicolinate reductase (NADPH), EC 1.3.1.26
   2,3-Dihydrodipicolinate + Nicotinamide adenine dinucleotide phosphate - reduced + H+ → Nicotinamide adenine dinucleotide phosphate + 2,3,4,5-Tetrahydrodipicolinate  (cytosol)
   Genes: EF1557

12. tetrahydropicolinate succinylase, EC 2.3.1.117
   H2O + Succinyl-CoA + 2,3,4,5-Tetrahydrodipicolinate → Coenzyme A + N-Succinyl-2-L-amino-6-oxoheptanedioate  (cytosol)
   Genes: EF1133

Genes: EF3178, EF1557, EF2420, EF1183, EF1133, EF1504, EF2421, EF0464, EF1184, EF2422, EF0368